Glutathione metabolism in Escherichia coli str. K-12 substr. MG1655
Subsystem of KBase model GCF_000005845.2, a genome-scale metabolic model of Escherichia coli str. K-12 substr. MG1655. It holds 8 reactions and 14 genes.
The model file names no subsystems; reactions are grouped by the subsystem or pathway that their identifiers have in BiGG, VMH, KEGG or MetaCyc, so a group may be only a fragment of its pathway.

reaction | equation | compartment | EC | gene rule | PMID
rxn00351_c0: gamma-L-Glutamyl-L-cysteine:glycine ligase (ADP-forming) | ATP + Glycine + gamma-Glutamylcysteine → ADP + Phosphate + GSH + H+ | cytosol | 6.3.2.3 | gshB [b2947] | -
rxn01404_c0: gamma-L-Glutamyl-L-cysteinyl-glycine:spermidine amidase | H2O + Glutathionylspermidine ⇌ GSH + Spermidine | cytosol | 3.5.1.-, 3.5.1.78 | gss [b2988] | -
rxn00205_c0: Glutathione:hydrogen-peroxide oxidoreductase | H2O2 + 2 GSH → 2 H2O + Oxidized glutathione | cytosol | 1.11.1.9 | btuE [b1710] | -
rxn00086_c0: glutathione:NADP+ oxidoreductase | NADP + 2 GSH ⇌ NADPH + H+ + Oxidized glutathione | cytosol | 1.6.4.2, 1.8.1.7 | gor [b3500] | -
rxn00350_c0: glutathione gamma-glutamylaminopeptidase | H2O + GSH ⇌ L-Glutamate + Cys-Gly | cytosol | 2.3.2.2, 3.4.19.13 | ggt [b3447] | -
rxn00646_c0: L-Glutamate:L-cysteine gamma-ligase (ADP-forming) | ATP + L-Glutamate + L-Cysteine → ADP + Phosphate + H+ + gamma-Glutamylcysteine | cytosol | 6.3.2.2 | gshA [b2688] | -
rxn00650_c0: L-cysteinylglycine dipeptidase | H2O + Cys-Gly ⇌ Glycine + L-Cysteine | cytosol | 3.4.11.1, 3.4.11.2, 3.4.11.23 | map [b0168] or pepA [b4260] or ypdF [b2385] or pepN [b0932] or pepD [b0237] or iaaA [b0828] or pepB [b2523] or (iadA [b4328] and iaaA [b0828]) | -
rxn01403_c0: gamma-L-Glutamyl-L-cysteinyl-glycine:spermidine ligase (ADP-forming) | ATP + GSH + Spermidine → ADP + Phosphate + H+ + Glutathionylspermidine | cytosol | 6.3.1.8, 6.3.1.9 | gss [b2988] | -